Pyruvate metabolism in Lacticaseibacillus casei CRF28
Subsystem of Lactobacillus casei CRF28 (Tjmoutinho/Lactobacillus), a genome-scale metabolic model of Lacticaseibacillus casei CRF28. It holds 11 reactions and 21 genes.
The model file names no subsystems; reactions are grouped by the subsystem or pathway that their identifiers have in BiGG, VMH, KEGG or MetaCyc, so a group may be only a fragment of its pathway.

- 2 Cytochrome c3+ + D-Lactate <=> Pyruvate + 2 H+ + 2 Cytochrome c2+ in the cytosol. (R)-Lactate:ferricytochrome-c 2-oxidoreductase (EC 1.1.2.4), encoded by 1051654_._3_._peg_._2323 or 1051654_._3_._peg_._99.
- O2 + Phosphate + Pyruvate + H+ => CO2 + H2O2 + Acetylphosphate in the cytosol. Pyruvate:oxygen 2-oxidoreductase (phosphorylating) (EC 1.2.3.3), encoded by 1051654_._3_._peg_._1879 or 1051654_._3_._peg_._2307.
- NAD + D-Lactate <=> NADH + Pyruvate + H+ in the cytosol. (R)-Lactate:NAD+ oxidoreductase (EC 1.1.1.28), encoded by (1051654_._3_._peg_._2323 or 1051654_._3_._peg_._99) or (1051654_._3_._peg_._2323 or 1051654_._3_._peg_._99).
- 2 Cytochrome c3+ + L-Lactate <=> Pyruvate + 2 H+ + 2 Cytochrome c2+ in the cytosol. (S)-Lactate:ferricytochrome-c 2-oxidoreductase (EC 1.1.2.3), encoded by 1051654_._3_._peg_._1230 or 1051654_._3_._peg_._2670 or 1051654_._3_._peg_._2728 or 1051654_._3_._peg_._508.
- ATP + Phosphate + Pyruvate <=> PPi + AMP + Phosphoenolpyruvate + 2 H+ in the cytosol. ATP:pyruvate,phosphate phosphotransferase (EC 2.7.9.1), encoded by 1051654_._3_._peg_._2472.
- Acetyl-CoA + Formate <=> CoA + Pyruvate in the cytosol. Acetyl-CoA:formate C-acetyltransferase (EC 2.3.1.54), encoded by 1051654_._3_._peg_._1333 or 1051654_._3_._peg_._1335.
- Oxaloacetate + H+ => CO2 + Pyruvate in the cytosol. oxaloacetate carboxy-lyase (pyruvate-forming) (EC 1.1.1.38, 1.1.1.40, 4.1.1.112), encoded by 1051654_._3_._peg_._1950 or 1051654_._3_._peg_._1958 or (1051654_._3_._peg_._1956 or 1051654_._3_._peg_._1957) or 1051654_._3_._peg_._1418.
- H2O + NAD + L-Lactaldehyde <=> NADH + 2 H+ + L-Lactate in the cytosol. (S)-lactaldehyde:NAD+ oxidoreductase (EC 1.2.1.-, 1.2.1.21, 1.2.1.22), encoded by 1051654_._3_._peg_._2546.
- L-Lactate <=> Formate + Acetaldehyde in the cytosol. (S)-lactate acetaldehyde-lyase (formate-forming) (EC 4.1.2.36), encoded by 1051654_._3_._peg_._156 or 1051654_._3_._peg_._880.
- NAD + L-Malate => NADH + CO2 + Pyruvate in the cytosol. (S)-malate:NAD+ oxidoreductase (decarboxylating) (EC 1.1.1.38, 1.1.1.39), encoded by 1051654_._3_._peg_._630.
- NADP + L-Malate => NADPH + CO2 + Pyruvate in the cytosol. (S)-Malate:NADP+ oxidoreductase(oxaloacetate-decarboxylating) (EC 1.1.1.40), encoded by 1051654_._3_._peg_._3051.

Genes: 1051654_._3_._peg_._1879, 1051654_._3_._peg_._2307, 1051654_._3_._peg_._2323, 1051654_._3_._peg_._99, 1051654_._3_._peg_._1950, 1051654_._3_._peg_._1958, 1051654_._3_._peg_._1956, 1051654_._3_._peg_._1957, 1051654_._3_._peg_._1418, 1051654_._3_._peg_._1230, 1051654_._3_._peg_._2670, 1051654_._3_._peg_._2728, 1051654_._3_._peg_._508, 1051654_._3_._peg_._2546, 1051654_._3_._peg_._2472, 1051654_._3_._peg_._630, 1051654_._3_._peg_._3051, 1051654_._3_._peg_._156, 1051654_._3_._peg_._880, 1051654_._3_._peg_._1333, 1051654_._3_._peg_._1335